Path2Models BMID000000141910: Selenocompound metabolism
Organism: Streptococcus mutans serotype c (strain NN2025)
9 reactions and 7 genes.
The model assigns no subsystems; reactions are grouped by the KEGG pathway of their KEGG reaction, so a group may be only a fragment of its pathway. Arrows are two-way because the pipeline did not curate directions.

- 2 H(+) + 3 H2O + 3 NADP(+) + hydrogen selenide ⇌ 5 H(+) + selenous acid + 3 NADPH in the intracellular. Hydrogen selenide:NADP+ oxidoreductase (EC 1.8.1.2, 1.8.1.9), encoded by SmuNN2025_1147 or SmuNN2025_1505.
- diphosphate(3-) + AMP + Sem-tRNA(Met) ⇌ L-selenomethionine + ATP + tRNA(Met) in the intracellular. Selenomethionine:tRNAMet ligase (AMP-forming) (EC 6.1.1.10), encoded by SmuNN2025_0477.
- 5 H(+) + L-selenomethionine + tetrahydropteroyltri-L-glutamate(4-) ⇌ 5 H(+) + selenohomocysteine + 5-methyltetrahydropteroyltri-L-glutamate(4-) in the intracellular. 5-methyltetrahydropteroyltri-L-glutamate:L-selenohomocysteine Se-methyltransferase (EC 2.1.1.13, 2.1.1.14), encoded by SmuNN2025_1143.
- 2 H(+) + NH4(+) + pyruvate + selenohomocysteine ⇌ 2 H(+) + L-selenocystathionine + H2O in the intracellular. Selenocystathionine L-homocysteine-lyase (deaminating) (EC 4.4.1.8), encoded by SmuNN2025_0443.
- H(+) + O-phosphonato-L-homoserine(2-) + L-selenocysteine zwitterion ⇌ H(+) + L-selenocystathionine + phosphate in the intracellular. O-phosphorylhomoserine:selenocysteine Se-(3-amino-3-carboxypropyl)transferase (EC 2.5.1.-, 2.5.1.48), encoded by SmuNN2025_0442.
- H(+) + L-selenocystathionine + succinate(2-) ⇌ L-selenocysteine zwitterion + O-succinyl-L-homoserinate(1-) in the intracellular. O4-succinyl-L-homoserine:L-selenocysteine Se-(3-amino-3-carboxypropyl)transferase (EC 2.5.1.48), encoded by SmuNN2025_0442.
- H(+) + L-alanine zwitterion + an oxidized electron acceptor + hydrogen selenide ⇌ AH2 + L-selenocysteine zwitterion in the intracellular. L-selenocysteine selenide-lyase (L-alanine-forming) (EC 4.4.1.16), encoded by SmuNN2025_1708.
- H2O + Se-methyl-L-selenocysteine zwitterion ⇌ NH4(+) + pyruvate + methylselenol in the intracellular. Se-methyl-L-selenocysteine methaneselenol-lyase (deaminating; pyruvate-forming) (EC 4.4.1.16), encoded by SmuNN2025_1708.
- 2 H2O + 2 NADP(+) + methylselenol ⇌ 2 H(+) + Methylselenic acid + 2 NADPH in the intracellular. methaneselenol:NADP+ oxidoreductase (EC 1.8.1.9), encoded by SmuNN2025_1147 or SmuNN2025_1505.

Genes: SmuNN2025_1147, SmuNN2025_1505, SmuNN2025_0477, SmuNN2025_0442, SmuNN2025_1708, SmuNN2025_0443, SmuNN2025_1143